One subsystem of output (mishakula-group/BioEMMA_article), a genome-scale metabolic model of an organism or community that the file does not name: 91 reactions and 15 genes.

- CoA + 3-Oxoadipyl-CoA => Acetyl-CoA + Succinyl-CoA in the cytosol. Succinyl-CoA:acetyl-CoA C-acyltransferase (EC 2.3.1.16, 2.3.1.9), encoded by BJKHBEAE_00895 or BJKHBEAE_00962 or BJKHBEAE_01083 or BJKHBEAE_03118 or BJKHBEAE_04013.
- Acetyl-CoA + Propionyl-CoA <=> CoA + 2-Methylacetoacetyl-CoA in the cytosol. acetyl-CoA:propanoyl-CoA 2-C-acetyltransferase (EC 2.3.1.16, 2.3.1.9), encoded by BJKHBEAE_00895 or BJKHBEAE_00962 or BJKHBEAE_01083 or BJKHBEAE_03118 or BJKHBEAE_04013.
- Acetyl-CoA + Butyryl-CoA <=> CoA + 3-Oxohexanoyl-CoA in the cytosol. butanoyl-CoA:acetyl-CoA C-butanoyltransferase (EC 2.3.1.16, 2.3.1.9), encoded by BJKHBEAE_00895 or BJKHBEAE_00962 or BJKHBEAE_01083 or BJKHBEAE_03118 or BJKHBEAE_04013.
- NAD + (S)-Hydroxyhexanoyl-CoA <=> H+ + NADH + 3-Oxohexanoyl-CoA in the cytosol. (S)-Hydroxyhexanoyl-CoA:NAD+ oxidoreductase (EC 1.1.1.35), encoded by BJKHBEAE_00963 or BJKHBEAE_03119 or BJKHBEAE_04011.
- Acetyl-CoA + Octanoyl-CoA <=> CoA + 3-Oxodecanoyl-CoA in the cytosol. Octanoyl-CoA:acetyl-CoA C-acyltransferase (EC 2.3.1.16, 2.3.1.9), encoded by BJKHBEAE_00895 or BJKHBEAE_00962 or BJKHBEAE_01083 or BJKHBEAE_03118 or BJKHBEAE_04013.
- NAD + (S)-Hydroxydecanoyl-CoA <=> H+ + NADH + 3-Oxodecanoyl-CoA in the cytosol. (S)-Hydroxydecanoyl-CoA:NAD+ oxidoreductase (EC 1.1.1.35), encoded by BJKHBEAE_00963 or BJKHBEAE_03119 or BJKHBEAE_04011.
- Acetyl-CoA + Myristoyl-CoA <=> CoA + 3-Oxopalmitoyl-CoA in the cytosol. myristoyl-CoA:acetylCoA C-myristoyltransferase (EC 2.3.1.16, 2.3.1.9), encoded by BJKHBEAE_00895 or BJKHBEAE_00962 or BJKHBEAE_01083 or BJKHBEAE_03118 or BJKHBEAE_04013.
- NAD + (S)-3-Hydroxyhexadecanoyl-CoA <=> H+ + NADH + 3-Oxopalmitoyl-CoA in the cytosol. (S)-3-Hydroxyhexadecanoyl-CoA:NAD+ oxidoreductase (EC 1.1.1.35), encoded by BJKHBEAE_00963 or BJKHBEAE_03119 or BJKHBEAE_04011.
- Acetyl-CoA + Decanoyl-CoA <=> CoA + 3-Oxododecanoyl-CoA in the cytosol. Decanoyl-CoA:acetyl-CoA C-acyltransferase (EC 2.3.1.16, 2.3.1.9), encoded by BJKHBEAE_00895 or BJKHBEAE_00962 or BJKHBEAE_01083 or BJKHBEAE_03118 or BJKHBEAE_04013.
- NAD + (S)-3-Hydroxydodecanoyl-CoA <=> H+ + NADH + 3-Oxododecanoyl-CoA in the cytosol. (S)-3-Hydroxydodecanoyl-CoA:NAD+ oxidoreductase (EC 1.1.1.35), encoded by BJKHBEAE_00963 or BJKHBEAE_03119 or BJKHBEAE_04011.
- Acetyl-CoA + Hexanoyl-CoA <=> CoA + 3-Oxooctanoyl-CoA in the cytosol. Hexanoyl-CoA:acetyl-CoA C-acyltransferase (EC 2.3.1.16, 2.3.1.9), encoded by BJKHBEAE_00895 or BJKHBEAE_00962 or BJKHBEAE_01083 or BJKHBEAE_03118 or BJKHBEAE_04013.
- NAD + (S)-Hydroxyoctanoyl-CoA <=> H+ + NADH + 3-Oxooctanoyl-CoA in the cytosol. (S)-Hydroxyoctanoyl-CoA:NAD+ oxidoreductase (EC 1.1.1.35), encoded by BJKHBEAE_00963 or BJKHBEAE_03119 or BJKHBEAE_04011.
- CoA + Benzoyl acetyl-CoA <=> H+ + Acetyl-CoA + Benzoyl-CoA in the cytosol. rxn03796 (EC 2.3.1.16, 2.3.1.9), encoded by BJKHBEAE_00895 or BJKHBEAE_00962 or BJKHBEAE_01083 or BJKHBEAE_03118 or BJKHBEAE_04013.
- Acetyl-CoA + Acyl-CoA <=> CoA + 3-Oxoacyl-CoA in the cytosol. Acyl-CoA:acetyl-CoA C-acyltransferase (EC 2.3.1.16, 2.3.1.9), encoded by BJKHBEAE_00895 or BJKHBEAE_00962 or BJKHBEAE_01083 or BJKHBEAE_03118 or BJKHBEAE_04013.
- NAD + (S)-3-Hydroxyacyl-CoA <=> H+ + NADH + 3-Oxoacyl-CoA in the cytosol. (3S)-3-Hydroxyacyl-CoA:NAD+ oxidoreductase (EC 1.1.1.35), encoded by BJKHBEAE_00963 or BJKHBEAE_03119 or BJKHBEAE_04011.
- Acetyl-CoA + Lauroyl-CoA <=> CoA + 3-Oxotetradecanoyl-CoA in the cytosol. Lauroyl-CoA:acetyl-CoA C-acyltransferase (EC 2.3.1.16, 2.3.1.9), encoded by BJKHBEAE_00895 or BJKHBEAE_00962 or BJKHBEAE_01083 or BJKHBEAE_03118 or BJKHBEAE_04013.
- H+ + NADH + 3-Oxotetradecanoyl-CoA => NAD + (S)-3-Hydroxytetradecanoyl-CoA in the cytosol. (S)-3-Hydroxytetradecanoyl-CoA:NAD+ oxidoreductase (EC 1.1.1.35), encoded by BJKHBEAE_00963 or BJKHBEAE_03119 or BJKHBEAE_04011.
- (S)-3-Hydroxytetradecanoyl-CoA <=> H2O + (2E)-Tetradecenoyl-CoA in the cytosol. (S)-3-Hydroxytetradecanoyl-CoA hydro-lyase (EC 4.2.1.17), encoded by BJKHBEAE_00963 or BJKHBEAE_03119 or BJKHBEAE_04009.
- H+ + FAD + Myristoyl-CoA <=> FADH2 + (2E)-Tetradecenoyl-CoA in the cytosol. Tetradecanoyl-CoA:(acceptor) 2,3-oxidoreductase (EC 1.3.8.7), encoded by BJKHBEAE_03793.
- Acetyl-CoA + OPC6-CoA <=> CoA + 3-Oxo-OPC8-CoA in the cytosol. rxn07681 (EC 2.3.1.16, 2.3.1.9), encoded by BJKHBEAE_00895 or BJKHBEAE_00962 or BJKHBEAE_01083 or BJKHBEAE_03118 or BJKHBEAE_04013.
- NAD + 3-Hydroxy-OPC8-CoA <=> H+ + NADH + 3-Oxo-OPC8-CoA in the cytosol. rxn07680 (EC 1.1.1.35), encoded by BJKHBEAE_00963 or BJKHBEAE_03119 or BJKHBEAE_04011.
- Acetyl-CoA + OPC4-CoA <=> CoA + 3-Oxo-OPC6-CoA in the cytosol. rxn07685 (EC 2.3.1.16, 2.3.1.9), encoded by BJKHBEAE_00895 or BJKHBEAE_00962 or BJKHBEAE_01083 or BJKHBEAE_03118 or BJKHBEAE_04013.
- NAD + 3-Hydroxy-OPC6-CoA <=> H+ + NADH + 3-Oxo-OPC6-CoA in the cytosol. rxn07684 (EC 1.1.1.35), encoded by BJKHBEAE_00963 or BJKHBEAE_03119 or BJKHBEAE_04011.
- Acetyl-CoA + (+)-7-Isojasmonic acid CoA <=> CoA + 3-Oxo-OPC4-CoA in the cytosol. rxn07689 (EC 2.3.1.16, 2.3.1.9), encoded by BJKHBEAE_00895 or BJKHBEAE_00962 or BJKHBEAE_01083 or BJKHBEAE_03118 or BJKHBEAE_04013.
- NAD + 3-Hydroxy-OPC4-CoA <=> H+ + NADH + 3-Oxo-OPC4-CoA in the cytosol. rxn07688 (EC 1.1.1.35), encoded by BJKHBEAE_00963 or BJKHBEAE_03119 or BJKHBEAE_04011.
- Acetyl-CoA + (4Z,7Z,10Z,13Z,16Z,19Z)-Docosahexaenoyl-CoA <=> CoA + (6Z,9Z,12Z,15Z,18Z,21Z)-3-Oxotetracosahexa-6,9,12,15,18,21-enoyl-CoA in the cytosol. rxn07727 (EC 2.3.1.16, 2.3.1.9), encoded by BJKHBEAE_00895 or BJKHBEAE_00962 or BJKHBEAE_01083 or BJKHBEAE_03118 or BJKHBEAE_04013.
- Acetyl-CoA + (4Z,7Z,10Z,13Z,16Z)-Docosapentaenoyl-CoA <=> CoA + (6Z,9Z,12Z,15Z,18Z)-3-Oxotetracosapenta-6,9,12,15,18-enoyl-CoA in the cytosol. rxn07743 (EC 2.3.1.16, 2.3.1.9), encoded by BJKHBEAE_00895 or BJKHBEAE_00962 or BJKHBEAE_01083 or BJKHBEAE_03118 or BJKHBEAE_04013.
- CoA + 7-Methyl-3-oxo-6-octenoyl-CoA <=> Acetyl-CoA + 5-Methylhex-4-enoyl-CoA in the cytosol. 7-methyl-3-oxo-6-octenoyl-CoA:acetyl-CoA C-acyltransferase (EC 2.3.1.16, 2.3.1.9), encoded by BJKHBEAE_00895 or BJKHBEAE_00962 or BJKHBEAE_01083 or BJKHBEAE_03118 or BJKHBEAE_04013.
- CoA + 5-Methyl-3-oxo-4-hexenoyl-CoA <=> H+ + Acetyl-CoA + Dimethylacryloyl-CoA in the cytosol. 3-methylcrotonyl-CoA:acetyl-CoA C-acyltransferase (EC 2.3.1.16, 2.3.1.9), encoded by BJKHBEAE_00895 or BJKHBEAE_00962 or BJKHBEAE_01083 or BJKHBEAE_03118 or BJKHBEAE_04013.
- ATP + CoA + Butyrate => PPi + H+ + AMP + Butyryl-CoA in the cytosol. Butanoate:CoA ligase (AMP-forming) (EC 6.2.1.2, 6.2.1.3), encoded by BJKHBEAE_00184 or BJKHBEAE_00287 or BJKHBEAE_01531.
- ATP + CoA + Palmitate => PPi + H+ + AMP + Palmitoyl-CoA in the cytosol. Palmitate:CoA ligase (AMP-forming) (EC 6.2.1.2, 6.2.1.3), encoded by BJKHBEAE_00184 or BJKHBEAE_00287 or BJKHBEAE_01531.
- H+ + FAD + Palmitoyl-CoA => FADH2 + (2E)-Hexadecenoyl-CoA in the cytosol. Palmitoyl-CoA:oxygen 2-oxidoreductase (EC 1.3.8.7), encoded by BJKHBEAE_03793.
- (S)-3-Hydroxyhexadecanoyl-CoA <=> H2O + (2E)-Hexadecenoyl-CoA in the cytosol. (S)-3-Hydroxyhexadecanoyl-CoA hydro-lyase (EC 4.2.1.17), encoded by BJKHBEAE_00963 or BJKHBEAE_03119 or BJKHBEAE_04009.
- NAD + (S)-3-Hydroxybutyryl-CoA <=> H+ + NADH + Acetoacetyl-CoA in the cytosol. (S)-3-Hydroxybutanoyl-CoA:NAD+ oxidoreductase (EC 1.1.1.35), encoded by BJKHBEAE_00963 or BJKHBEAE_03119 or BJKHBEAE_04011.
- H+ + FAD + Isovaleryl-CoA => FADH2 + Dimethylacryloyl-CoA in the cytosol. 3-Methylbutanoyl-CoA:(acceptor) 2,3-oxidoreductase (EC 1.3.8.7), encoded by BJKHBEAE_00294 or BJKHBEAE_02847.
- (S)-3-Hydroxydodecanoyl-CoA <=> H2O + (2E)-Dodecenoyl-CoA in the cytosol. (S)-3-Hydroxydodecanoyl-CoA hydro-lyase (EC 4.2.1.17), encoded by BJKHBEAE_00963 or BJKHBEAE_03119 or BJKHBEAE_04009.
- H+ + FAD + Lauroyl-CoA <=> FADH2 + (2E)-Dodecenoyl-CoA in the cytosol. Lauroyl-CoA:(acceptor) 2,3-oxidoreductase (EC 1.3.8.7), encoded by BJKHBEAE_03793.
- (S)-Hydroxydecanoyl-CoA <=> H2O + (2E)-Decenoyl-CoA in the cytosol. (S)-Hydroxydecanoyl-CoA hydro-lyase (EC 4.2.1.17), encoded by BJKHBEAE_00963 or BJKHBEAE_03119 or BJKHBEAE_04009.
- H+ + FAD + Decanoyl-CoA <=> FADH2 + (2E)-Decenoyl-CoA in the cytosol. Decanoyl-CoA:(acceptor) 2,3-oxidoreductase (EC 1.3.8.7), encoded by BJKHBEAE_03793.
- (S)-Hydroxyoctanoyl-CoA <=> H2O + (2E)-Octenoyl-CoA in the cytosol. (S)-Hydroxyoctanoyl-CoA hydro-lyase (EC 4.2.1.17), encoded by BJKHBEAE_00963 or BJKHBEAE_03119 or BJKHBEAE_04009.
- H+ + FAD + Octanoyl-CoA <=> FADH2 + (2E)-Octenoyl-CoA in the cytosol. Octanoyl-CoA:oxygen 2-oxidoreductase (EC 1.3.8.7), encoded by BJKHBEAE_03793.
- (S)-Hydroxyhexanoyl-CoA <=> H2O + (2E)-Hexenoyl-CoA in the cytosol. (S)-Hydroxyhexanoyl-CoA hydro-lyase (EC 4.2.1.17), encoded by BJKHBEAE_00963 or BJKHBEAE_03119 or BJKHBEAE_04009.
- H+ + FAD + Hexanoyl-CoA <=> FADH2 + (2E)-Hexenoyl-CoA in the cytosol. Hexanoyl-CoA:(acceptor) 2,3-oxidoreductase (EC 1.3.8.7), no gene assigned.
- NAD + 3alpha,7alpha,24-Trihydroxy-5beta-cholestanoyl-CoA <=> H+ + NADH + 3alpha,7alpha-Dihydroxy-5beta-24-oxocholestanoyl-CoA in the cytosol. 3alpha,7alpha,24-trihydroxy-5beta-cholestanoyl-CoA:NAD+ oxidoreductase (EC 1.1.1.35), encoded by BJKHBEAE_00963 or BJKHBEAE_03119 or BJKHBEAE_04011.
- CoA + 3alpha,7alpha-Dihydroxy-5beta-24-oxocholestanoyl-CoA => Propionyl-CoA + Chenodeoxyglycocholoyl-CoA in the cytosol. acetyl-CoA C-acyltransferase, putative / 3-ketoacyl-CoA thiolase, putative (EC 2.3.1.16, 2.3.1.9), encoded by BJKHBEAE_00895 or BJKHBEAE_00962 or BJKHBEAE_01083 or BJKHBEAE_03118 or BJKHBEAE_04013.
- 2 H+ + FAD + Propionyl-CoA => Acrylyl-CoA + FADH2 in the cytosol. Propanoyl-CoA:(acceptor) 2,3-oxidoreductase (EC 1.3.8.7), no gene assigned.
- 2 H+ + Propionyl-CoA + Electron-transferring flavoprotein => Acrylyl-CoA + Reduced electron-transferring flavoprotein in the cytosol. Propanoyl-CoA:(acceptor) 2,3-oxidoreductase (EC 1.3.8.7), encoded by BJKHBEAE_03793.
- NAD + 3alpha,7alpha,12alpha,24-Tetrahydroxy-5beta-cholestanoyl-CoA <=> H+ + NADH + 3alpha,7alpha,12alpha-Trihydroxy-5beta-24-oxocholestanoyl-CoA in the cytosol. 3alpha,7alpha,12alpha,24-tetrahydroxy-5beta-cholestanoyl-CoA:NAD+ oxidoreductase (EC 1.1.1.35), encoded by BJKHBEAE_00963 or BJKHBEAE_03119 or BJKHBEAE_04011.
- NAD + (24R,25R)-3alpha,7alpha,12alpha,24-Tetrahydroxy-5beta-cholestan-26- oyl-CoA <=> H+ + NADH + 3alpha,7alpha,12alpha-Trihydroxy-5beta-24-oxocholestanoyl-CoA in the cytosol. 3alpha,7alpha,12alpha,24-tetrahydroxy-5beta-cholestanoyl-CoA:NAD+ oxidoreductase (EC 1.1.1.35), encoded by BJKHBEAE_00963 or BJKHBEAE_03119 or BJKHBEAE_04011.
- NAD + (Hydroxymethylphenyl)succinyl-CoA <=> H+ + NADH + Benzoylsuccinyl-CoA in the cytosol. (3S)-3-Hydroxyacyl-CoA:NAD+ oxidoreductase (EC 1.1.1.35), encoded by BJKHBEAE_00963 or BJKHBEAE_03119 or BJKHBEAE_04011.
- H+ + NADH + 3-Oxoadipyl-CoA => NAD + (3S)-3-Hydroxyadipyl-CoA in the cytosol. (S)-3-hydroxyacyl-CoA:NAD+ oxidoreductase (EC 1.1.1.35), encoded by BJKHBEAE_00963 or BJKHBEAE_03119 or BJKHBEAE_04011.
- ATP + CoA + fa1 => PPi + AMP + fa1coa in the cytosol. FACOAL140(ISO) (EC 6.2.1.2, 6.2.1.3), encoded by BJKHBEAE_00184 or BJKHBEAE_00287 or BJKHBEAE_01531.
- ATP + CoA + fa4 => PPi + AMP + fa4coa in the cytosol. FACOAL150(anteiso) (EC 6.2.1.2, 6.2.1.3), encoded by BJKHBEAE_00184 or BJKHBEAE_00287 or BJKHBEAE_01531.
- ATP + CoA + fa3 => PPi + AMP + fa3coa in the cytosol. FACOAL150(ISO) (EC 6.2.1.2, 6.2.1.3), encoded by BJKHBEAE_00184 or BJKHBEAE_00287 or BJKHBEAE_01531.
- ATP + CoA + fa6 => PPi + AMP + fa6coa in the cytosol. FACOAL160(ISO) (EC 6.2.1.2, 6.2.1.3), encoded by BJKHBEAE_00184 or BJKHBEAE_00287 or BJKHBEAE_01531.
- ATP + CoA + fa12 => PPi + AMP + fa12coa in the cytosol. FACOAL170(anteiso) (EC 6.2.1.2, 6.2.1.3), encoded by BJKHBEAE_00184 or BJKHBEAE_00287 or BJKHBEAE_01531.
- ATP + CoA + fa11 => PPi + AMP + fa11coa in the cytosol. FACOAL170(ISO) (EC 6.2.1.2, 6.2.1.3), encoded by BJKHBEAE_00184 or BJKHBEAE_00287 or BJKHBEAE_01531.
- ATP + CoA + Myristic acid => PPi + H+ + AMP + Myristoyl-CoA in the cytosol. acyl-coenzyme A ligase (EC 6.2.1.2, 6.2.1.3), encoded by BJKHBEAE_00184 or BJKHBEAE_00287 or BJKHBEAE_01531.
- (S)-3-Hydroxyacyl-CoA <=> H2O + trans-2-Enoyl-CoA in the cytosol. (3S)-3-Hydroxyacyl-CoA hydro-lyase (EC 4.2.1.17), encoded by BJKHBEAE_00963 or BJKHBEAE_03119 or BJKHBEAE_04009.
- 3-Hydroxy-OPC8-CoA <=> H2O + trans-2-Enoyl-OPC8-CoA in the cytosol. rxn07679 (EC 4.2.1.17), encoded by BJKHBEAE_00963 or BJKHBEAE_03119 or BJKHBEAE_04009.
- 3-Hydroxy-OPC6-CoA <=> H2O + trans-2-Enoyl-OPC6-CoA in the cytosol. rxn07683 (EC 4.2.1.17), encoded by BJKHBEAE_00963 or BJKHBEAE_03119 or BJKHBEAE_04009.
- 3-Hydroxy-OPC4-CoA <=> H2O + trans-2-Enoyl-OPC4-CoA in the cytosol. rxn07687 (EC 4.2.1.17), encoded by BJKHBEAE_00963 or BJKHBEAE_03119 or BJKHBEAE_04009.
- NAD + 3-Hydroxy-5-methylhex-4-enoyl-CoA <=> H+ + NADH + 5-Methyl-3-oxo-4-hexenoyl-CoA in the cytosol. 3-hydroxy-5-methylhex-4-enoyl-CoA:NAD+ oxidoreductase (EC 1.1.1.35), encoded by BJKHBEAE_00963 or BJKHBEAE_03119 or BJKHBEAE_04011.
- ATP [cytosol] + CoA [cytosol] + H+ [extracellular space] + Decanoate [extracellular space] => PPi [cytosol] + 2 H+ [cytosol] + AMP [cytosol] + Decanoyl-CoA [cytosol]. fatty-acid-CoA ligase (decanoate transport via vectoral Co-A coupling) (EC 6.2.1.2, 6.2.1.3), encoded by BJKHBEAE_00184 or BJKHBEAE_00287 or BJKHBEAE_01531.
- ATP [cytosol] + CoA [cytosol] + H+ [extracellular space] + ddca [extracellular space] => PPi [cytosol] + 2 H+ [cytosol] + AMP [cytosol] + Lauroyl-CoA [cytosol]. fatty-acid-CoA ligase (dodecanoate transport via vectoral Co-A coupling) (EC 6.2.1.2, 6.2.1.3), encoded by BJKHBEAE_00184 or BJKHBEAE_00287 or BJKHBEAE_01531.
- ATP [cytosol] + CoA [cytosol] + H+ [extracellular space] + Myristic acid [extracellular space] => PPi [cytosol] + 2 H+ [cytosol] + AMP [cytosol] + Myristoyl-CoA [cytosol]. fatty-acid-CoA ligase (tetradecanoate transport via vectoral Co-A coupling) (EC 6.2.1.2, 6.2.1.3), encoded by BJKHBEAE_00184 or BJKHBEAE_00287 or BJKHBEAE_01531.
- ATP [cytosol] + CoA [cytosol] + H+ [extracellular space] + tetradecenoate [extracellular space] => PPi [cytosol] + H+ [cytosol] + AMP [cytosol] + Tetradecenoyl-CoA [cytosol]. fatty-acid-CoA ligase (tetradecenoate transport via vectoral Co-A coupling) (EC 6.2.1.2, 6.2.1.3), encoded by BJKHBEAE_00184 or BJKHBEAE_00287 or BJKHBEAE_01531.
- ATP [cytosol] + CoA [cytosol] + H+ [extracellular space] + Palmitate [extracellular space] => PPi [cytosol] + 2 H+ [cytosol] + AMP [cytosol] + Palmitoyl-CoA [cytosol]. fatty-acid-CoA ligase (hexadecanoate transport via vectoral Co-A coupling) (EC 6.2.1.2, 6.2.1.3), encoded by BJKHBEAE_00184 or BJKHBEAE_00287 or BJKHBEAE_01531.
- ATP [cytosol] + CoA [cytosol] + H+ [extracellular space] + hexadecenoate [extracellular space] => PPi [cytosol] + H+ [cytosol] + AMP [cytosol] + Hexadecenoyl-CoA [cytosol]. fatty-acid-CoA ligase (hexadecenoate transport via vectoral Co-A coupling) (EC 6.2.1.2, 6.2.1.3), encoded by BJKHBEAE_00184 or BJKHBEAE_00287 or BJKHBEAE_01531.
- ATP [cytosol] + CoA [cytosol] + H+ [extracellular space] + ocdca [extracellular space] => PPi [cytosol] + 2 H+ [cytosol] + AMP [cytosol] + strcoa [cytosol]. fatty-acid-CoA ligase (octadecanoate transport via vectoral Co-A coupling) (EC 6.2.1.2, 6.2.1.3), encoded by BJKHBEAE_00184 or BJKHBEAE_00287 or BJKHBEAE_01531.
- 2 H+ + FAD + strcoa => FADH2 + (2E)-Octadecenoyl-CoA in the cytosol. acyl-CoA dehydrogenase (octadecanoyl-CoA) (EC 1.3.8.7), encoded by BJKHBEAE_03793.
- ATP [cytosol] + CoA [cytosol] + H+ [extracellular space] + octadecenoate [extracellular space] => PPi [cytosol] + H+ [cytosol] + AMP [cytosol] + Octadecenoyl-CoA [cytosol]. fatty-acid-CoA ligase (octadecenoate transport via vectoral Co-A coupling) (EC 6.2.1.2, 6.2.1.3), encoded by BJKHBEAE_00184 or BJKHBEAE_00287 or BJKHBEAE_01531.
- ATP [cytosol] + CoA [cytosol] + H+ [extracellular space] + Hexanoate [extracellular space] => PPi [cytosol] + 2 H+ [cytosol] + AMP [cytosol] + Hexanoyl-CoA [cytosol]. fatty-acid-CoA ligase (hexanoate transport via vectoral Co-A coupling) (EC 6.2.1.2, 6.2.1.3), encoded by BJKHBEAE_00184 or BJKHBEAE_00287 or BJKHBEAE_01531.
- ATP [cytosol] + CoA [cytosol] + H+ [extracellular space] + octanoate [extracellular space] => PPi [cytosol] + 2 H+ [cytosol] + AMP [cytosol] + Octanoyl-CoA [cytosol]. fatty-acid-CoA ligase (octanoate transport via vectoral Co-A coupling) (EC 6.2.1.2, 6.2.1.3), encoded by BJKHBEAE_00184 or BJKHBEAE_00287 or BJKHBEAE_01531.
- NAD + (S)-3-Hydroxyoctadecanoyl-CoA => H+ + NADH + 3-Oxostearoyl-CoA in the cytosol. 3-hydroxyacyl-CoA dehydrogenase (3-oxooctadecanoyl-CoA) (EC 1.1.1.35), encoded by BJKHBEAE_00963 or BJKHBEAE_03119 or BJKHBEAE_04011.
- CoA + 3-Oxostearoyl-CoA => H+ + Acetyl-CoA + Palmitoyl-CoA in the cytosol. 3-ketoacyl-CoA thiolase (EC 2.3.1.16, 2.3.1.9), encoded by BJKHBEAE_00895 or BJKHBEAE_00962 or BJKHBEAE_01083 or BJKHBEAE_03118 or BJKHBEAE_04013.
- ATP + CoA + octanoate => PPi + H+ + AMP + Octanoyl-CoA in the cytosol. octanoyl-CoA ligase (EC 6.2.1.2, 6.2.1.3), encoded by BJKHBEAE_00184 or BJKHBEAE_00287 or BJKHBEAE_01531.
- ATP + CoA + octadecynoate => PPi + AMP + Octadecynoyl-CoA in the cytosol. fatty-acid--CoA ligase (octadecynoate) (EC 6.2.1.2, 6.2.1.3), encoded by BJKHBEAE_00184 or BJKHBEAE_00287 or BJKHBEAE_01531.
- ATP + CoA + ocdca => PPi + H+ + AMP + strcoa in the cytosol. acyl-coenzyme A ligase (EC 6.2.1.2, 6.2.1.3), encoded by BJKHBEAE_00184 or BJKHBEAE_00287 or BJKHBEAE_01531.
- ATP + CoA + ddca => PPi + H+ + AMP + Lauroyl-CoA in the cytosol. acyl-coenzyme A ligase (EC 6.2.1.2, 6.2.1.3), encoded by BJKHBEAE_00184 or BJKHBEAE_00287 or BJKHBEAE_01531.
- ATP + CoA + Decanoate => PPi + H+ + AMP + Decanoyl-CoA in the cytosol. fatty-acid--CoA ligase (decanoate), peroxisomal (EC 6.2.1.2, 6.2.1.3), encoded by BJKHBEAE_00184 or BJKHBEAE_00287 or BJKHBEAE_01531.
- ATP + CoA + Fatty acid (Iso-C16:1) <=> PPi + H+ + AMP + Iso-C16:1 CoA in the cytosol. fatty-acid--CoA ligase (Iso-C16:1) (EC 6.2.1.2, 6.2.1.3), encoded by BJKHBEAE_00184 or BJKHBEAE_00287 or BJKHBEAE_01531.
- ATP + CoA + Fatty acid (Anteiso-C17:1) <=> PPi + H+ + AMP + Anteiso-C17:1 CoA in the cytosol. fatty-acid--CoA ligase (anteiso-C17:1) (EC 6.2.1.2, 6.2.1.3), encoded by BJKHBEAE_00184 or BJKHBEAE_00287 or BJKHBEAE_01531.
- ATP + CoA + Fatty acid (Iso-C17:1) <=> PPi + H+ + AMP + Iso-C17:1 CoA in the cytosol. fatty-acid--CoA ligase (Iso-C17:1) (EC 6.2.1.2, 6.2.1.3), encoded by BJKHBEAE_00184 or BJKHBEAE_00287 or BJKHBEAE_01531.
- ATP + CoA + fa1 => PPi + AMP + Iso-C14:0 CoA in the cytosol. fatty-acid--CoA ligase (Iso-C14:0) (EC 6.2.1.2, 6.2.1.3), encoded by BJKHBEAE_00184 or BJKHBEAE_00287 or BJKHBEAE_01531.
- ATP + CoA + fa4 => PPi + AMP + Anteiso-C15:0 CoA in the cytosol. fatty-acid--CoA ligase (anteiso-C15:0) (EC 6.2.1.2, 6.2.1.3), encoded by BJKHBEAE_00184 or BJKHBEAE_00287 or BJKHBEAE_01531.
- ATP + CoA + fa3 => PPi + AMP + Iso-C15:0 CoA in the cytosol. fatty-acid--CoA ligase (Iso-C15:0) (EC 6.2.1.2, 6.2.1.3), encoded by BJKHBEAE_00184 or BJKHBEAE_00287 or BJKHBEAE_01531.
- ATP + CoA + fa6 => PPi + AMP + Iso-C16:0 CoA in the cytosol. fatty-acid--CoA ligase (Iso-C16:0) (EC 6.2.1.2, 6.2.1.3), encoded by BJKHBEAE_00184 or BJKHBEAE_00287 or BJKHBEAE_01531.
- ATP + CoA + fa11 => PPi + AMP + Iso-C17:0 CoA in the cytosol. fatty-acid--CoA ligase (Iso-C17:0) (EC 6.2.1.2, 6.2.1.3), encoded by BJKHBEAE_00184 or BJKHBEAE_00287 or BJKHBEAE_01531.
- ATP + CoA + Oleate => PPi + H+ + AMP + cis-octadec-9-enoyl-coa in the cytosol. acyl coa transferase (c18:1(c9)) (EC 6.2.1.2, 6.2.1.3), encoded by BJKHBEAE_00184 or BJKHBEAE_00287 or BJKHBEAE_01531.
- NAD + (2R)-3-hydroxy-2-methylpropanoate <=> H+ + NADH + (2S)-2-methyl-3-oxopropanoate in the cytosol. 3-Hydroxy-2-methylpropanoate:NAD+ oxidoreductase (EC 1.1.1.35), encoded by BJKHBEAE_00963 or BJKHBEAE_03119 or BJKHBEAE_04011.

Genes: BJKHBEAE_00895, BJKHBEAE_00962, BJKHBEAE_01083, BJKHBEAE_03118, BJKHBEAE_04013, BJKHBEAE_00184, BJKHBEAE_00287, BJKHBEAE_01531, BJKHBEAE_03793, BJKHBEAE_00963, BJKHBEAE_03119, BJKHBEAE_04011, BJKHBEAE_00294, BJKHBEAE_02847, BJKHBEAE_04009

Subsystem: fatty acid salvage